iMOLT4 (opencobra/cobratoolbox): Pyruvate Metabolism
Organism: Homo sapiens
27 reactions and 33 genes.

reaction | equation | compartment | EC | gene rule | PMID
ACOAHi | H2O + Acetyl-CoA → H+ + CoA + Acetate | cytosol | - | ACOT12 | -
ACTNMO: Acetone monooxygenase | O2 + H+ + NADPH + Acetone → H2O + NADP+ + Acetol | cytosol | - | CYP2E1 | -
ACTLMO: Acetol monooxygenase | O2 + H+ + NADPH + Acetol → 2 H2O + NADP+ + Methylglyoxal | cytosol | - | CYP2E1 | -
ALR2: Aldose reductase (methylglyoxal) | H+ + NADPH + Methylglyoxal → NADP+ + Acetol | cytosol | 1.1.1, 1.1.1.- | (AKR1A1) or (AKR7A2) or (AKR1A1) or (AKR1B1) | -
ALR3: Aldose reductase (acetol) | H+ + NADPH + Acetol → NADP+ + (S)-propane-1,2-diol | cytosol | - | (AKR1A1) or (AKR7A2) or (AKR1A1) or (AKR1B1) | -
ALCD21_L | NAD+ + (S)-propane-1,2-diol → H+ + NADH + (S)-lactaldehyde | cytosol | - | (ADH6) or (ADH1B) or (ADH1B and ADH1A) or (ADH5) or (ADH1C) or (PTGR3) or (ADHFE1) or (ADH4) or (ADH1A) or (ADH1C and ADH1A) or (PTGR3) or (ADH1B and ADH1C) or (ADH7) | -
ALCD22_L: Alcohol dehydrogenase (L-lactaldehyde) | NAD+ + (S)-lactaldehyde → H+ + NADH + Methylglyoxal | cytosol | 1.1.1.21, 1.1.1.6, 1.1.1.78 | (ADH1C) or (ADHFE1) or (ADH1C and ADH1A) or (ADH4) or (ADH6) or (PTGR3) or (ADH1B and ADH1A) or (ADH5) or (ADH1A) or (ADH1B) or (PTGR3) or (ADH7) or (ADH1B and ADH1C) | -
LALDD: D-lactaldehyde dehydrogenase | NADP+ + (R)-lactaldehyde ⇌ H+ + NADPH + Methylglyoxal | cytosol | - | GRHPR | -
LALDO2: D-Lactaldehyde:NADP+ 1-oxidoreductase | H+ + NADPH + Methylglyoxal → NADP+ + (R)-lactaldehyde | cytosol | - | (AKR1A1) or (AKR7A2) or (AKR1A1) or (AKR1B1) | -
ALCD22_D: Alcohol dehydrogenase (D-lactaldehyde) | NAD+ + (R)-lactaldehyde → H+ + NADH + Methylglyoxal | cytosol | - | (ADH1C) or (ADHFE1) or (ADH1C and ADH1A) or (ADH4) or (ADH6) or (PTGR3) or (ADH1B and ADH1A) or (ADH5) or (ADH1A) or (ADH1B) or (PTGR3) or (ADH7) or (ADH1B and ADH1C) | -
LALDO2x: D-Lactaldehyde:NAD+ 1-oxidoreductase | H+ + NADH + Methylglyoxal → NAD+ + (R)-lactaldehyde | cytosol | 1.1.1.78, 1.1.1.79 | AKR7A2 | -
LALDO: D-Lactaldehyde NAD+ oxidoreductase (glutathione-formylating) | NAD+ + (R)-lactaldehyde + Reduced glutathione ⇌ H+ + NADH + (R)-S-lactoylglutathionate(1-) | cytosol | - | ADH5 | -
GLYOX: Hydroxyacylglutathione hydrolase | H2O + (R)-S-lactoylglutathionate(1-) → H+ + Reduced glutathione + (R)-lactate | cytosol | 3.1.2.6 | (HAGH) or (HAGHL) or (HAGHL) | -
LGTHL: Lactoylglutathione lyase | Methylglyoxal + Reduced glutathione → (R)-S-lactoylglutathionate(1-) | cytosol | 4.4.1.5 | GLO1 | -
LDH_D: D-lactate dehydrogenase | NAD+ + (R)-lactate ⇌ H+ + pyruvate + NADH | cytosol | 1.1.1.28 | (LDHD) or (LDHD) | -
LCADi_D: Lactaldehyde dehydrogenase | H2O + NAD+ + (R)-lactaldehyde → 2 H+ + NADH + (R)-lactate | cytosol | 1.2.1.23, 1.2.1.3 | (ALDH3A1) or (ALDH9A1) or (ALDH1A2) or (ALDH3A2) or (ALDH3B2) or (ALDH1A2) or (ALDH3B1) or (ALDH1A1) or (ALDH1A2) or (ALDH7A1) or (ALDH1A3) | -
PPDOx | H+ + NADH + (R)-lactaldehyde → NAD+ + (R)-propane-1,2-diol | cytosol | - | AKR7A2 | -
ALCD21_D: Alcohol dehydrogenase (D-1,2-propanediol) | NAD+ + (R)-propane-1,2-diol → H+ + NADH + (R)-lactaldehyde | cytosol | 1.1.1.77 | (ADH4) or (PTGR3) or (ADH1B) or (ADH5) or (ADH7) or (ADH1B and ADH1A) or (ADH1A) or (ADH6) or (ADHFE1) or (ADH1B and ADH1C) or (ADH1C and ADH1A) or (PTGR3) or (ADH1C) | -
PPDOy: Propane-1,2-diol:NADP+ 1-oxidoreductase | H+ + NADPH + (R)-lactaldehyde → NADP+ + (R)-propane-1,2-diol | cytosol | 1.1.1 | (AKR7A2) or (AKR1B1) or (AKR1A1) or (AKR1A1) | -
LCADi: Lactaldehyde dehydrogenase | H2O + NAD+ + (S)-lactaldehyde → 2 H+ + NADH + (S)-lactate | cytosol | 1.2.1.22 | (ALDH3A1) or (ALDH9A1) or (ALDH1A2) or (ALDH3A2) or (ALDH3B2) or (ALDH1A2) or (ALDH3B1) or (ALDH1A1) or (ALDH1A2) or (ALDH7A1) or (ALDH1A3) | -
L_LACDcm: L-LACDcm | 2 Ferricytochrome c [mitochondrion] + (S)-lactate [cytosol] → 2 H+ [cytosol] + pyruvate [cytosol] + 2 Ferrocytochrome C [mitochondrion] | several | - | CYB5D1 | -
ME1m: Malic enzyme  NAD   mitochondrial | NAD+ + (S)-malate(2-) → NADH + CO2 + pyruvate | mitochondrion | 1.1.1.38, 1.1.1.39 | ME2 | -
PCm: Pyruvate carboxylase | pyruvate + ATP(4-) + Bicarbonate → H+ + ADP + phosphate + Oxaloacetate | mitochondrion | 6.4.1.1 | (PC) or (PC) | -
ME2: Malic enzyme (NADP) | NADP+ + (S)-malate(2-) → pyruvate + NADPH + CO2 | cytosol | 1.1.1.40 | ME1 | -
ME2m: Malic enzyme  NADP   mitochondrial | NADP+ + (S)-malate(2-) → NADPH + CO2 + pyruvate | mitochondrion | 1.1.1.40 | (ME2) or (ME3) | -
MGSA: Methylglyoxal synthase | Dihydroxyacetone phosphate → phosphate + Methylglyoxal | cytosol | 4.2.3.3 | - | -
MGSA2: Methyglyoxylate synthase 2 (from g3p) | Glyceraldehyde 3-phosphate → phosphate + Methylglyoxal | cytosol | - | - | -

Genes: ACOT12, CYP2E1, ADH4, PTGR3, ADH1B, ADH5, ADH7, ADH1A, ADH6, ADHFE1, ADH1C, AKR1A1, AKR7A2, AKR1B1, HAGH, HAGHL, GRHPR, ALDH3A1, ALDH9A1, ALDH1A2, ALDH3A2, ALDH3B2, ALDH3B1, ALDH1A1, ALDH7A1, ALDH1A3, LDHD, GLO1, CYB5D1, ME2, ME1, ME3, PC